# 2-Oxocarboxylic acid metabolism - Galleria mellonella (greater wax moth)
KEGG pathway gmw01210
Organism: Galleria mellonella (greater wax moth) (Eukaryotes > Animals > Insects > Lepidoptera)
Derived from the reference map by orthology, which does not show that the pathway is active here.
Only part of this genome's gene assignments is listed here.
Class: Pathway map

2-Oxocarboxylic acids, also called 2-oxo acids and alpha-keto acids, are the most elementary set of metabolites that includes pyruvate (2-oxopropanoate), 2-oxobutanoate, oxaloacetate (2-oxosuccinate) and 2-oxoglutarate. This diagram illustrates the architecture of chain extension and modification reaction modules for 2-oxocarboxylic acids. The chain extension module RM001 is a tricarboxylic pathway where acetyl-CoA derived carbon is used to extend the chain length by one. The chain modification modules RM002 (including RM032) and RM033, together with a reductive amination step (RC00006 or RC00036), generate basic and branched-chain amino acids, respectively. The modification module RM030 is used in the biosynthesis of glucosinolates, a class of plant secondary metabolites, for conversion to oxime followed by addition of thio-glucose moiety. Furthermore, the chain extension from 2-oxoadipate to 2-oxosuberate is followed by coenzyme B biosynthesis in methonogenic archaea.

## Citrate cycle, first carbon oxidation, oxaloacetate => 2-oxoglutarate (module M00010, complete in this genome)
Step 1: Oxaloacetate + Acetyl-CoA => Citrate. Citrate + CoA <=> Acetyl-CoA + H2O + Oxaloacetate (R00351, EC 2.3.3.1). Catalysed by citrate synthase: kdn (113521176).
Step 2: Citrate => Isocitrate. Reaction R01325 then R01900 or R01324.
Step 3: Isocitrate => 2-Oxoglutarate. Isocitrate + NAD+ <=> 2-Oxoglutarate + CO2 + NADH + H+ (R00709, EC 1.1.1.41). Catalysed by isocitrate dehydrogenase (NAD+): Idh3a (113510619).

## Further reactions
  3-Methyl-2-oxobutanoic acid <=> L-Valine. L-Valine + 2-Oxoglutarate <=> 3-Methyl-2-oxobutanoic acid + L-Glutamate (R01214, EC 2.6.1.42). Catalysed by branched-chain amino acid aminotransferase: Bcat (113523398).
  (S)-3-Methyl-2-oxopentanoic acid <=> L-Isoleucine. L-Isoleucine + 2-Oxoglutarate <=> (S)-3-Methyl-2-oxopentanoic acid + L-Glutamate (R02199, EC 2.6.1.42). Catalysed by branched-chain amino acid aminotransferase: Bcat.
  N-Acetylornithine => L-Ornithine. N-Acetylornithine + H2O <=> Acetate + L-Ornithine (R00669, EC 3.5.1.14). Catalysed by aminoacylase: 113511706, 113512513, 113512548, 113514921, 113517147.
  Links 2-Oxoglutarate + L-Phenylalanine and L-Glutamate + Phenylpyruvate. L-Phenylalanine + 2-Oxoglutarate <=> Phenylpyruvate + L-Glutamate (R00694, EC 2.6.1.1). Catalysed by aspartate aminotransferase, cytoplasmic: Got1 (113514139); aspartate aminotransferase, mitochondrial: 128201484.
  Links 2-Oxoglutarate + L-Tyrosine and L-Glutamate + 3-(4-Hydroxyphenyl)pyruvate. L-Tyrosine + 2-Oxoglutarate <=> 3-(4-Hydroxyphenyl)pyruvate + L-Glutamate (R00734, EC 2.6.1.1). Catalysed by aspartate aminotransferase, cytoplasmic: Got1; aspartate aminotransferase, mitochondrial: 128201484.
  2-Oxoglutarate => Succinyl-CoA. 2-Oxoglutarate + CoA + NAD+ <=> Succinyl-CoA + CO2 + NADH + H+ (R08549, EC 1.2.1.105). Catalysed by dihydrolipoyl dehydrogenase: DLDH (113511862).
  2-Oxoadipate => Glutaryl-CoA. 2-Oxoadipate + CoA + NAD+ <=> Glutaryl-CoA + CO2 + NADH + H+ (R01933, EC 1.2.1.-). Catalysed by dihydrolipoyl dehydrogenase: DLDH; 2-oxoadipate dehydrogenase E1 component: 113518006.
  2-Oxoadipate <=> L-2-Aminoadipate. L-2-Aminoadipate + 2-Oxoglutarate <=> 2-Oxoadipate + L-Glutamate (R01939, EC 2.6.1.39). Catalysed by kynurenine/2-aminoadipate aminotransferase: 113519294.
  Pyruvate => Acetyl-CoA. Pyruvate + CoA + NAD+ <=> Acetyl-CoA + CO2 + NADH + H+ (R00209, EC 1.2.1.104). Catalysed by pyruvate dehydrogenase E1 component subunit alpha: L(b002) (113512046); pyruvate dehydrogenase E1 component subunit beta: Pdhb (113518809); dihydrolipoyl dehydrogenase: DLDH; pyruvate dehydrogenase E2 component (dihydrolipoyllysine-residue acetyltransferase): muc (113516020).
  3-Methyl-2-oxobutanoic acid => 2-Methylpropanoyl-CoA. 3-Methyl-2-oxobutanoic acid + CoA + NAD+ <=> 2-Methylpropanoyl-CoA + CO2 + NADH + H+ (R01210, EC 1.2.1.25). Catalysed by 2-oxoisovalerate dehydrogenase E1 component subunit alpha: BckdhA (113513263); 2-oxoisovalerate dehydrogenase E1 component subunit beta: BckdhB (113523136); dihydrolipoyl dehydrogenase: DLDH; 2-oxoisovalerate dehydrogenase E2 component (dihydrolipoyl transacylase): Dbct (113511682).
  2-Oxobutanoate <=> (S)-2-Aminobutanoate. (S)-2-Aminobutanoate + 2-Oxoglutarate <=> 2-Oxobutanoate + L-Glutamate (R10991, EC 2.6.1.42). Catalysed by branched-chain amino acid aminotransferase: Bcat.
  2-Oxobutanoate <=> (S)-2-Aminobutanoate. L-Alanine + 2-Oxobutanoate <=> Pyruvate + (S)-2-Aminobutanoate (R10992, EC 2.6.1.44). Catalysed by alanine-glyoxylate transaminase / (R)-3-amino-2-methylpropionate-pyruvate transaminase: 113521324.
  (S)-3-Methyl-2-oxopentanoic acid => (S)-2-Methylbutanoyl-CoA. (S)-3-Methyl-2-oxopentanoic acid + CoA + NAD+ <=> (S)-2-Methylbutanoyl-CoA + CO2 + NADH + H+ (R03171, EC 1.2.1.25). Catalysed by 2-oxoisovalerate dehydrogenase E1 component subunit alpha: BckdhA; 2-oxoisovalerate dehydrogenase E1 component subunit beta: BckdhB; dihydrolipoyl dehydrogenase: DLDH; 2-oxoisovalerate dehydrogenase E2 component (dihydrolipoyl transacylase): Dbct.
  Oxaloacetate <=> L-Aspartate. L-Aspartate + 2-Oxoglutarate <=> Oxaloacetate + L-Glutamate (R00355, EC 2.6.1.1). Catalysed by aspartate aminotransferase, cytoplasmic: Got1; aspartate aminotransferase, mitochondrial: 128201484.
  4-Methyl-2-oxopentanoate <=> L-Leucine. L-Leucine + 2-Oxoglutarate <=> 4-Methyl-2-oxopentanoate + L-Glutamate (R01090, EC 2.6.1.42). Catalysed by branched-chain amino acid aminotransferase: Bcat.
  4-Methyl-2-oxopentanoate => 3-Methylbutanoyl-CoA. 4-Methyl-2-oxopentanoate + CoA + NAD+ <=> 3-Methylbutanoyl-CoA + CO2 + NADH + H+ (R01651, EC 1.2.1.25). Catalysed by 2-oxoisovalerate dehydrogenase E1 component subunit alpha: BckdhA; 2-oxoisovalerate dehydrogenase E1 component subunit beta: BckdhB; dihydrolipoyl dehydrogenase: DLDH; 2-oxoisovalerate dehydrogenase E2 component (dihydrolipoyl transacylase): Dbct.
  L-Alanine <=> Pyruvate. L-Alanine + Glyoxylate <=> Pyruvate + Glycine (R00369, EC 2.6.1.44). Catalysed by alanine-glyoxylate transaminase / (R)-3-amino-2-methylpropionate-pyruvate transaminase: 113521324; alanine-glyoxylate transaminase / serine-glyoxylate transaminase / serine-pyruvate transaminase: Agxt (113520522).
  Links 2-Oxo-5-methylthiopentanoic acid and Homomethionine. 2-Oxo-5-methylthiopentanoic acid + L-Amino acid <=> Homomethionine + 2-Oxo acid (R08622, EC 2.6.1.-). Catalysed by branched-chain amino acid aminotransferase: Bcat.
  Links 2-Oxo-6-methylthiohexanoic acid and Dihomomethionine. 2-Oxo-6-methylthiohexanoic acid + L-Amino acid <=> Dihomomethionine + 2-Oxo acid (R08626, EC 2.6.1.-). Catalysed by branched-chain amino acid aminotransferase: Bcat.

## Modules complete in this genome
  Lysine degradation, lysine => saccharopine => acetoacetyl-CoA (M00032)
  Citrate cycle, first carbon oxidation, oxaloacetate => 2-oxoglutarate (M00010)
  Citrate cycle, second carbon oxidation, 2-oxoglutarate => oxaloacetate (M00011)
  Pyruvate oxidation, pyruvate => acetyl-CoA (M00307)
